cmtKEGG (sysbiomics/Cordyceps_militaris-GEM): Aminobenzoate degradation
Organism: an organism or community that the file does not name
9 reactions and 25 genes.

reaction | equation | compartment | EC | gene rule | PMID
R00815: phenol,NADPH:oxogen oxidoreductase (2-hydroxylating) | NADPH + Oxygen + H+ + Phenol <-> H2O + NADP+ + Catechol | system | 1.14.13.7 | CCM_03625 or CCM_05662 or CCM_09091 | -
R00821: 2,3-dihydroxybenzoate carboxy-lyase | 2,3-Dihydroxybenzoate <-> CO2 + Catechol | system | 4.1.1.46 | CCM_08209 | -
R01421: Benzoyl phosphate phosphohydrolase | H2O + Benzoyl phosphate <-> Orthophosphate + Benzoate | system | 3.6.1.7 | CCM_06336 | -
R01295: benzoate,[reduced NADPH---hemoprotein reductase]:oxygen oxidoreductase (4-hydroxylating) | Oxygen + Benzoate + [Reduced NADPH---hemoprotein reductase] <-> H2O + 4-Hydroxybenzoate + [Oxidized NADPH---hemoprotein reductase] | system | 1.14.14.92 | CCM_08604 | -
R05259: parathion,NADPH---hemoprotein reductase:oxygen oxidoreductase (paraoxon-forming) | Oxygen + [Reduced NADPH---hemoprotein reductase] + Parathion <-> H2O + Sulfur + [Oxidized NADPH---hemoprotein reductase] + Paraoxon | system | 1.14.14.1 | CCM_02979 | -
R05590: Acylamide aminohydrolase | H2O + Benzamide <-> Ammonia + Benzoate | system | 3.5.1.4 | CCM_00480 or CCM_01319 or CCM_01432 or CCM_01700 or CCM_01973 or CCM_02581 or CCM_02618 or CCM_03629 or CCM_06767 or CCM_07350 or CCM_08353 or CCM_08921 or CCM_09375 or CCM_09530 or CCM_09675 | -
R03024: 4-nitrophenyl phosphate phosphohydrolase | H2O + 4-Nitrophenyl phosphate <-> Orthophosphate + 4-Nitrophenol | system | 3.1.3.1, 3.1.3.2, 3.1.3.41 | CCM_01841 | -
R03026: (S)-3-hydroxybutanoyl-CoA hydro-lyase | (S)-3-Hydroxybutanoyl-CoA <-> H2O + Crotonoyl-CoA | system | 4.2.1.17 | CCM_01474 or CCM_01647 | -
R09274 | 4-Carboxy-2-hydroxy-6-methoxy-6-oxohexa-2,4-dienoate <-> Methanol + 2-Pyrone-4,6-dicarboxylate | system | - | - | -